One subsystem of AGORA2 Helicobacter pylori 51, a genome-scale metabolic model of Helicobacter pylori 51, version 2.01: 19 reactions and 16 genes.
Reactions are grouped by the subsystem they have in other AGORA2 strains.

1. arabinose isomerase, EC 5.3.1.3
   D-Arabinose <=> D-ribulose  (cytoplasm)

2. D-ribulokinase (reversible), EC 2.7.1.16, 2.7.1.47
   ATP + D-ribulose <=> ADP + H+ + D-ribulose 5-phosphate(2-)  (cytoplasm)
   Genes: KHP_RS00600 or WP_000737581.1
   KEGG R01526; MetaNetX MNXR103432

3. Ribulose 5-Phosphate 3-Epimerase, EC 5.1.3.1
   D-ribulose 5-phosphate(2-) <=> D-xylulose 5-phosphate(2-)  (cytoplasm)
   Genes: WP_000861444.1 or KHP_RS07455
   KEGG R01529; MetaNetX MNXR104083

4. D-xylulose-5-phosphate:thiamin diphosphate glycolaldehydetransferase
   H+ + Thiamine diphosphate + D-xylulose 5-phosphate(2-) <=> alpha,beta-Dihydroxyethyl-ThDP + Glyceraldehyde 3-phosphate  (cytoplasm)
   Genes: WP_041202011.1

5. Transaldolase, EC 2.2.1.2
   Glyceraldehyde 3-phosphate + Sedoheptulose 7-phosphate <=> D-Erythrose 4-phosphate + D-Fructose 6-phosphate  (cytoplasm)
   Genes: 290847.5.1474_41.peg
   KEGG R01827; MetaNetX MNXR104715

6. Sedoheptulose 1,7-bisphosphate D-glyceraldehyde-3-phosphate-lyase, EC 4.1.2.13
   Sedoheptulose 1,7-bisphosphate <=> Dihydroxyacetone phosphate + D-Erythrose 4-phosphate  (cytoplasm)
   Genes: KHP_RS00940
   MetaNetX MNXR2186

7. Transketolase, EC 2.2.1.1
   D-Erythrose 4-phosphate + D-xylulose 5-phosphate(2-) <=> D-Fructose 6-phosphate + Glyceraldehyde 3-phosphate  (cytoplasm)
   Genes: 290847.5.392_42.peg
   KEGG R01830; MetaNetX MNXR104869

8. Transketolase, EC 2.2.1.1
   alpha-D-Ribose 5-phosphate + D-xylulose 5-phosphate(2-) <=> Glyceraldehyde 3-phosphate + Sedoheptulose 7-phosphate  (cytoplasm)
   Genes: 290847.5.392_42.peg
   MetaNetX MNXR104868

9. Ribose-5-Phosphate Isomerase, EC 5.3.1.6
   alpha-D-Ribose 5-phosphate <=> D-ribulose 5-phosphate(2-)  (cytoplasm)
   Genes: 290847.5.808_40.peg
   MetaNetX MNXR104084

10. beta-D-Glucose-6-phosphateNADP+ 1-oxoreductase, EC 1.1.1.49
   beta-D-glucose 6-phosphate + NADP+ <=> 6-phospho-D-glucono-1,5-lactone + H+ + NADPH  (cytoplasm)
   Genes: 290847.5.1099_46.peg
   MetaNetX MNXR2456

11. Glucose 6-Phosphate Dehydrogenase, EC 1.1.1.363, 1.1.1.49
   D-Glucose 6-phosphate + NADP+ <=> 6-phospho-D-glucono-1,5-lactone + H+ + NADPH  (cytoplasm)
   Genes: 290847.5.1099_46.peg
   Rhea 15844; KEGG R00835; MetaNetX MNXR99907

12. 6-Phosphogluconolactonase, EC 3.1.1.31
   6-phospho-D-glucono-1,5-lactone + H2O => 6-Phospho-D-gluconate + H+  (cytoplasm)
   Genes: 290847.5.1100_31.peg
   Rhea 12559; KEGG R02035; MetaNetX MNXR102539

13. 6-phosphogluconate dehydratase, EC 4.2.1.12
   6-Phospho-D-gluconate => 2-Dehydro-3-deoxy-D-gluconate 6-phosphate + H2O  (cytoplasm)
   Genes: 290847.5.1098_2.peg
   MetaNetX MNXR1874

14. 2-dehydro-3-deoxy-phosphogluconate aldolase, EC 4.1.2.14
   2-Dehydro-3-deoxy-D-gluconate 6-phosphate => Glyceraldehyde 3-phosphate + Pyruvate  (cytoplasm)

15. Glucose dehydrogenase (ubiquinone-8 as acceptor), periplasmatic
   D-glucose [periplasm] + H2O [periplasm] + Ubiquinone-8 [cytoplasm] => D-gluconate [periplasm] + H+ [periplasm] + Ubiquinol-8 [cytoplasm]

16. gluconokinase, EC 2.7.1.12
   ATP + D-gluconate => 6-Phospho-D-gluconate + ADP + H+  (cytoplasm)
   Rhea 19436; KEGG R01737; MetaNetX MNXR100390

17. Phosphopentomutase, EC 5.4.2.-, 5.4.2.2, 5.4.2.7
   alpha-D-Ribose 1-phosphate <=> alpha-D-Ribose 5-phosphate  (cytoplasm)
   Genes: KHP_RS05715 or WP_001172233.1
   MetaNetX MNXR103115

18. Phosphoribosylpyrophosphate Synthetase, EC 2.7.6.1
   ATP + alpha-D-Ribose 5-phosphate <=> AMP + H+ + 5-Phospho-alpha-D-ribose 1-diphosphate  (cytoplasm)
   Genes: KHP_RS03065 or WP_001867498.1
   MetaNetX MNXR103215

19. 2-Deoxy-D-Ribose 1-Phosphate 1, 5-Phosphomutase Ec:5.4.2.7
   2-Deoxy-D-ribose 1-phosphate <=> 2-deoxy-D-ribose 5-phosphate(2-)  (cytoplasm)
   Genes: WP_001172233.1 or KHP_RS05715
   MetaNetX MNXR4396

Genes: 290847.5.1098_2.peg, KHP_RS00940, 290847.5.1099_46.peg, 290847.5.1100_31.peg, KHP_RS05715, WP_001172233.1, KHP_RS03065, WP_001867498.1, KHP_RS00600, WP_000737581.1, WP_000861444.1, KHP_RS07455, 290847.5.808_40.peg, 290847.5.1474_41.peg, WP_041202011.1, 290847.5.392_42.peg

Subsystem: Pentose phosphate pathway